One subsystem of blankName (saracardoso/Metabolic_Models), a genome-scale metabolic model of Homo sapiens: 52 reactions and 48 genes.

reaction | equation | compartment | EC | gene rule | PMID
MAR03747 | AKG + valine → 3-methyl-2-oxobutyrate + glutamate | cytosol | 2.6.1.42 | BCAT1 | -
Formation of 2-Hydroxy-Isovalerate | 3-methyl-2-oxobutyrate + H+ + NADH ⇌ NAD+ + 2-Hydroxy-Isovalerate | cytosol | 1.1.1.27 | (LDHB and LDHA) or LDHB or LDHA or UEVLD or LDHC or LDHAL6A or LDHAL6B | 1429566
MAR03777 | AKG + isoleucine → 2-oxo-3-methylvalerate + glutamate | cytosol | 2.6.1.42 | BCAT1 | -
Formation of 2-Hydroxy-3-Methyl-Valerate | 2-oxo-3-methylvalerate + H+ + NADH → NAD+ + 2-Hydroxy-3-Methyl-Valerate | cytosol | 1.1.1.27 | (LDHB and LDHA) or LDHB or LDHA or UEVLD or LDHC or LDHAL6A or LDHAL6B | 1429566 Closed in the default model.
MAR04797 | 2-methyl-3-oxopropanoate + H2O + NAD+ → 2 H+ + methylmalonate + NADH | cytosol | 1.2.1.3 | ALDH3A2 or ALDH2 or ALDH1B1 or ALDH9A1 or ALDH7A1 | 10947204, 10989432, 1527093, 16683190, 8120000, 8155713, 8634152, 9787093 Closed in the default model.
MAR06923 | AKG + leucine → 4-methyl-2-oxopentanoate + glutamate | cytosol | 2.6.1.42, 2.6.1.6 | BCAT1 | -
MAR06924 | 4-methyl-2-oxopentanoate + O2 → beta-hydroxy-beta-methylbutyrate + CO2 | cytosol | 1.13.11.- | ALOXE3 or ALOX12B or IDO2 | 11027593, 11027593, 11027593, 11027593
MAR03769 | 3-methylcrotonyl-CoA + ubiquinol ⇌ isovaleryl-CoA + ubiquinone | mitochondria | 1.3.8.4 | IVD | 3597357, 9214289
MAR03773 | 3-methylcrotonyl-CoA + ATP + HCO3- → 3-methylglutaconyl-CoA + ADP + H+ + Pi | mitochondria | 6.4.1.4 | MCCC1 and MCCC2 | 11401427
MAR03775 | 3-methylglutaconyl-CoA + H2O ⇌ HMG-CoA | mitochondria | 4.2.1.18 | AUH | 3071703
Formation of 3-Methyl-Glutaconate | 3-methylglutaconyl-CoA + H2O → CoA + H+ + 3-Methyl-Glutaconate | mitochondria | - | - | 7603789 Closed in the default model.
MAR03790 | 2-methyl-3-oxopropanoate + H2O + O2 → H+ + H2O2 + methylmalonate | cytosol | 1.2.3.1 | AOX1 | 11569919, 16143537
Glycine N-Acyltransferase, Phenylacetate | glycine + phenylacetyl-CoA → CoA + H+ + Phenylacetylglycine_phacgly | cytosol | 2.3.1.13 | - | - Closed in the default model.
Formation of 3-Hydroxy-3-Methyl-Glutarate | H2O + HMG-CoA → CoA + H+ + 3-Hydroxy-3-Methyl-Glutarate | cytosol | - | - | 11755680, 20470824
Formation of 3-Methyl-Glutarate | H+ + NADPH + 3-Methyl-Glutaconate → NADP+ + 3-Methyl-Glutarate | cytosol | - | - | 20882351, 21050883 Closed in the default model.
Formation of 3-Hydroxy-Isovalerate | H2O + 3-Hydroxyisovaleryl Coenzyme A → CoA + H+ + 3-Hydroxyisovaleric Acid | mitochondria | - | - | 4684367, 7116632 Closed in the default model.
MAR03206 | 2-methylacetoacetyl-CoA + CoA → acetyl-CoA + propanoyl-CoA | mitochondria | 2.3.1.16 | HADHA and HADHB and ACAA2 | 10064897, 1121274, 15043762, 2575092, 6378901, 7958339
Acetylation of Isoleucine | acetyl-CoA + isoleucine → CoA + H+ + Acetyl Isoleucine (Chemspider Id: 9964364) | mitochondria | - | - | 24816252 Closed in the default model.
Acetylation of Leucine | acetyl-CoA + leucine → CoA + H+ + N-Acetylleucine | mitochondria | - | - | 24816252 Closed in the default model.
MAR03208 | ATP + HCO3- + propanoyl-CoA → ADP + H+ + methylmalonyl-CoA + Pi | mitochondria | 6.4.1.3 | PCCB and PCCA | 2740237, 6765947 Closed in the default model.
MAR03213 | methylmalonyl-CoA → (R)-methylmalonyl-CoA | mitochondria | 5.1.99.1 | MCEE | 11481338, 2862845, 3071715, 13934211, 11481338 Closed in the default model.
MAR03215 | (R)-methylmalonyl-CoA → succinyl-CoA | mitochondria | 5.4.99.2 | MMUT | 2453061, 6124211, 9285782
MAR08787 | H+ + methylmalonyl-CoA → CO2 + propanoyl-CoA | mitochondria | 4.1.1.9 | MLYCD | - Closed in the default model.
MAR03211 | propanoyl-CoA + ubiquinone → acrylyl-CoA + ubiquinol | mitochondria | 1.3.8.7 | ACADM | 10502673, 3597357, 4062874
MAR03796 | AMP + H+ + propanoyl-CoA ⇌ CoA + propinol adenylate | mitochondria | 6.2.1.1, 6.2.1.17 | ACSS3 or ACSS2 or ACSS1 | 10843999, 1924964, 2009071, 2884217, 7341659
(S)-Methylmalonyl Coenzyme A Hydrolase | H2O + methylmalonyl-CoA → CoA + H+ + methylmalonate | mitochondria | 3.1.2.17 | - | 3071714, 6885824 Closed in the default model.
MAR03763 | CoA + H+ + methylmalonate → (R)-methylmalonyl-CoA + H2O | mitochondria | 3.1.2.17, 1.2.1.18 | ALDH6A1 | 3071714, 6885824
MAR03744 | AKG + valine → 3-methyl-2-oxobutyrate + glutamate | mitochondria | 2.6.1.42 | BCAT2 | 12234469, 12504794, 8938168, 9681479, 974100 Closed in the default model.
MAR03748 | 3-methyl-2-oxobutyrate + CoA + NAD+ → CO2 + isobutyryl-CoA + NADH | mitochondria | 1.2.1.25 | BCKDHB and TMEM91 and BCKDHA | -
MAR06417 | CoA + S-(2-methylpropanoyl)-dihydrolipoamide ⇌ dihydrolipoamide + isobutyryl-CoA | mitochondria | 2.3.1.168 | DBT | 9665099, 2699399, 9665099, 2699399
MAR03751 | isobutyryl-CoA + ubiquinone → methacrylyl-CoA + ubiquinol | mitochondria | 1.3.8.1, 1.3.99.12 | ACADS or ACADSB | 12855692, 6401712, 6874697, 3597357 Closed in the default model.
MAR03753 | H2O + methacrylyl-CoA → 3-hydroxyisobutyryl-CoA | mitochondria | 4.2.1.17 | HADHA and EHHADH and ECHS1 | 10671535, 12467702
MAR03755 | 3-hydroxyisobutyryl-CoA + H2O → 3-hydroxyisobutyrate + CoA + H+ | mitochondria | 3.1.2.4 | HIBCH | 11580916, 8188708
MAR03757 | 3-hydroxyisobutyrate + NAD+ → 2-methyl-3-oxopropanoate + H+ + NADH | mitochondria | 1.1.1.31, 1.1.1.35 | HSD17B10 or HIBADH or HADH | 10329704, 10989433, 16466957, 16794601, 6773478, 8313870, 8687463
MAR03761 | 2-methyl-3-oxopropanoate + CoA + NAD+ → (R)-methylmalonyl-CoA + H+ + NADH | mitochondria | 1.2.1.18 | ALDH6A1 | 10989432, 2768248
MAR03795 | 2-methyl-3-oxopropanoate + CoA + NAD+ → CO2 + NADH + propanoyl-CoA | mitochondria | 1.2.1.27 | ALDH6A1 | 10989432, 1527093, 2768248, 8120000 Closed in the default model.
MAR08088 | 2-methyl-3-oxopropanoate + glutamate ⇌ AKG + L-3-amino-isobutanoate | mitochondria | 2.6.1.22 | ABAT | -
MAR03778 | AKG + isoleucine → 2-oxo-3-methylvalerate + glutamate | mitochondria | 2.6.1.42 | BCAT2 | 12234469, 12504794, 8938168, 9681479, 974100 Closed in the default model.
MAR06419 | 2-oxo-3-methylvalerate + H+ + lipoamide → CO2 + S-(2-methylbutanoyl)-dihydrolipoamide | mitochondria | 1.2.4.4 | BCKDHB and TMEM91 and BCKDHA | 11839747, 12387880, 15576032
MAR06420 | CoA + S-(2-methylbutanoyl)-dihydrolipoamide → 2-methylbutyryl-CoA + dihydrolipoamide | mitochondria | 2.3.1.168 | DBT | 1943690
MAR03783 | 2-methylbutyryl-CoA + ubiquinone → tiglyl-CoA + ubiquinol | mitochondria | 1.3.8.1, 1.3.99.12 | ACADS or ACADSB | 6401712 Closed in the default model.
MAR03785 | H2O + tiglyl-CoA → (S)-3-hydroxy-2-methylbutyryl-CoA | mitochondria | 4.2.1.17 | HADHA and EHHADH and ECHS1 | 10671535, 12467702
MAR03823 | (S)-3-hydroxy-2-methylbutyryl-CoA + NAD+ ⇌ 2-methylacetoacetyl-CoA + H+ + NADH | mitochondria | 1.1.1.178, 1.1.1.35 | HSD17B10 or HADH | 10329704, 7639524, 8687463
Formation of 2-Methyl-3-Hydroxy-Butyrate | (S)-3-hydroxy-2-methylbutyryl-CoA + H2O → CoA + H+ + 2-Methyl-3-Hydroxy-Butyrate | mitochondria | - | - | 10755375, 1861461, 8487503 Closed in the default model.
MAR03780 | 2-oxo-3-methylvalerate + CoA + NAD+ → 2-methylbutyryl-CoA + CO2 + NADH | mitochondria | 1.2.1.25 | BCKDHB and TMEM91 and BCKDHA | -
MAR03792 | 2-methyl-3-oxopropanoate + glutamate ⇌ AKG + D-3-amino-isobutanoate | mitochondria | 2.6.1.22, 2.6.1.40 | AGXT2 or ABAT | 5773299
MAR03765 | AKG + leucine → 4-methyl-2-oxopentanoate + glutamate | mitochondria | 2.6.1.42, 2.6.1.6 | BCAT2 | 12234469, 12504794, 8938168, 9681479, 974100 Closed in the default model.
MAR06421 | 4-methyl-2-oxopentanoate + H+ + lipoamide → CO2 + S-(3-methylbutanoyl)-dihydrolipoamide | mitochondria | 1.2.4.4 | BCKDHB and TMEM91 and BCKDHA | 11839747, 12387880, 15576032
MAR06422 | CoA + S-(3-methylbutanoyl)-dihydrolipoamide → dihydrolipoamide + isovaleryl-CoA | mitochondria | 2.3.1.168 | DBT | 1943690
MAR03767 | 4-methyl-2-oxopentanoate + CoA + NAD+ → CO2 + isovaleryl-CoA + NADH | mitochondria | 1.2.1.25 | BCKDHB and TMEM91 and BCKDHA | -
MAR03759 | 2-methyl-3-oxopropanoate + H2O + NAD+ → 2 H+ + methylmalonate + NADH | mitochondria | 1.2.1.3, 1.2.3.1 | ALDH3A2 or ALDH2 or ALDH1B1 or AOX1 or ALDH9A1 or ALDH7A1 | 10947204, 10989432, 1527093, 16683190, 8120000, 8155713, 8634152, 9787093 Closed in the default model.
MAR06416 | 3-methyl-2-oxobutyrate + H+ + lipoamide → CO2 + S-(2-methylpropanoyl)-dihydrolipoamide | mitochondria | 1.2.4.4 | BCKDHB and TMEM91 and BCKDHA | 11839747, 12387880, 15576032

Subsystem: Valine, leucine, and isoleucine metabolism